ModelinRefCondition_aicar_c (bgoli/cbmpy-dev): Cysteine Metabolism
Organism: an organism or community that the file does not name
6 reactions.
The model file names no subsystems; reactions are grouped by the subsystem or pathway that their identifiers have in BiGG, VMH, KEGG or MetaCyc, so a group may be only a fragment of its pathway.

- ATP + Adenosine 5'-phosphosulfate -> ADP + H+ + 3'-Phosphoadenylyl sulfate in the cytosol. adenylyl-sulfate kinase (EC 2.7.1.25), no gene assigned.
- 3'-Phosphoadenylyl sulfate + Reduced thioredoxin -> 2 H+ + Adenosine 3',5'-bisphosphate + Sulfite + Oxidized thioredoxin in the cytosol. phosphoadenylyl-sulfate reductase (thioredoxin) (EC 1.8.4.8), no gene assigned.
- H2O + Adenosine 3',5'-bisphosphate -> Phosphate + AMP in the cytosol. 3',5'-bisphosphate nucleotidase (EC 3.1.3.7, 3.1.3.97), no gene assigned.
- Cys-Gly + H2O -> Glycine + L-Cysteine in the cytosol. Alanyl aminopeptidase (cys-gly) (EC 3.4.11.1, 3.4.11.2, 3.4.11.23), no gene assigned.
- 2-Oxoglutarate + L-Cysteine <-> L-Glutamate + Mercaptopyruvate in the cytosol. cysteine transaminase (EC 2.6.1.1, 2.6.1.3), no gene assigned.
- O-Acetyl-L-serine + Hydrogen sulfide -> H+ + Acetate + L-Cysteine in the cytosol. cysteine synthase (EC 2.5.1.47, 2.5.1.65), no gene assigned.